# Phenylalanine metabolism - Sphingobium sp. MI1205
KEGG pathway spmi00360
Organism: Sphingobium sp. MI1205 (Prokaryotes > Bacteria > Alphaproteobacteria > Sphingobium)
Derived from the reference map by orthology, which does not show that the pathway is active here.
Class: Metabolism > Amino acid metabolism

## Reactions
trans-Cinnamate => cis-3-(3-Carboxyethenyl)-3,5-cyclohexadiene-1,2-diol. trans-Cinnamate + Oxygen + NADH + H+ <=> cis-3-(3-Carboxyethenyl)-3,5-cyclohexadiene-1,2-diol + NAD+ (R06783, EC 1.14.12.19). Catalysed by 3-phenylpropionate/trans-cinnamate dioxygenase ferredoxin reductase component: K663_06390; 3-phenylpropionate/trans-cinnamate dioxygenase ferredoxin component: K663_17211, K663_20493.
2-(1,2-Epoxy-1,2-dihydrophenyl)acetyl-CoA <=> 2-Oxepin-2(3H)-ylideneacetyl-CoA (R09837, EC 5.3.3.18). Catalysed by 2-(1,2-epoxy-1,2-dihydrophenyl)acetyl-CoA isomerase: K663_17691, K663_20453.
3-Oxo-5,6-dehydrosuberyl-CoA => 5-Carboxy-2-pentenoyl-CoA. 3-Oxo-5,6-dehydrosuberyl-CoA + CoA <=> 5-Carboxy-2-pentenoyl-CoA + Acetyl-CoA (R09839, EC 2.3.1.223). Catalysed by 2-(1,2-epoxy-1,2-dihydrophenyl)acetyl-CoA isomerase: K663_17691, K663_20453.
5-Carboxy-2-pentenoyl-CoA => (3S)-3-Hydroxyadipyl-CoA. 5-Carboxy-2-pentenoyl-CoA + H2O <=> (3S)-3-Hydroxyadipyl-CoA (R06942, EC 4.2.1.17). Catalysed by enoyl-CoA hydratase: K663_09875, K663_17056, K663_20143.
(3S)-3-Hydroxyadipyl-CoA => 3-Oxoadipyl-CoA. (3S)-3-Hydroxyadipyl-CoA + NAD+ <=> 3-Oxoadipyl-CoA + NADH + H+ (R06941, EC 1.1.1.157). Catalysed by 3-hydroxybutyryl-CoA dehydrogenase: K663_15645.
Phenylpropanoate => cis-3-(Carboxy-ethyl)-3,5-cyclo-hexadiene-1,2-diol. Phenylpropanoate + Oxygen + NADH + H+ <=> cis-3-(Carboxy-ethyl)-3,5-cyclo-hexadiene-1,2-diol + NAD+ (R06782, EC 1.14.12.19). Catalysed by 3-phenylpropionate/trans-cinnamate dioxygenase ferredoxin reductase component: K663_06390; 3-phenylpropionate/trans-cinnamate dioxygenase ferredoxin component: K663_17211, K663_20493.
Phenylpyruvate <=> L-Phenylalanine. L-Phenylalanine + 2-Oxoglutarate <=> Phenylpyruvate + L-Glutamate (R00694, EC 2.6.1.1, 2.6.1.9). Catalysed by aspartate aminotransferase: K663_14375; histidinol-phosphate aminotransferase: K663_00490, K663_04170.
Phenylpyruvate => 2-Hydroxyphenylacetate. Phenylpyruvate + Oxygen <=> 2-Hydroxyphenylacetate + CO2 (R01372, EC 1.13.11.27). Catalysed by 4-hydroxyphenylpyruvate dioxygenase: K663_18541.
D-Phenylalanine <=> Phenylpyruvate. D-Phenylalanine + 2-Oxoglutarate <=> Phenylpyruvate + D-Glutamate (R01582, EC 2.6.1.21). Catalysed by D-alanine transaminase: K663_01695.
L-Phenylalanine => 2-Phenylacetamide. L-Phenylalanine + Oxygen <=> 2-Phenylacetamide + CO2 (R00698, EC 1.11.1.21). Catalysed by catalase-peroxidase: K663_14580, K663_19533.
L-Phenylalanine => L-Tyrosine. Tetrahydrobiopterin + L-Phenylalanine + Oxygen <=> Dihydrobiopterin + L-Tyrosine + H2O (R01795, EC 1.14.16.1). Catalysed by phenylalanine-4-hydroxylase: phhA (K663_18546).
Phenylethyl alcohol <=> Phenylacetaldehyde. Phenylethyl alcohol + NAD+ <=> Phenylacetaldehyde + NADH + H+ (R02611, EC 1.1.1.90). Catalysed by aryl-alcohol dehydrogenase: K663_19833.
